Streptomycin biosynthesis in Bdellovibrio bacteriovorus str. Tiberius
Subsystem of Path2Models BMID000000142320, a genome-scale metabolic model of Bdellovibrio bacteriovorus str. Tiberius. It holds 5 reactions and 5 genes.
The model assigns no subsystems; reactions are grouped by the KEGG pathway of their KEGG reaction, so a group may be only a fragment of its pathway. Arrows are two-way because the pipeline did not curate directions.

1. ATP:D-glucose 6-phosphotransferase, EC 2.7.1.1, 2.7.1.2
   H(+) + beta-D-glucose 6-phosphate(2-) + ADP <=> ATP + D-glucopyranose  (intracellular)
   Genes: Bdt_1212
   KEGG R00299

2. 1D-myo-Inositol 3-phosphate phosphohydrolase, EC 3.1.3.25
   H2O + 1D-myo-inositol 3-phosphate(2-) <=> myo-inositol + phosphate  (intracellular)
   Genes: Bdt_3256
   KEGG R01187

3. dTDPglucose 4,6-hydro-lyase, EC 4.2.1.46
   H2O + dTDP-4-dehydro-6-deoxy-alpha-D-glucose <=> dTDP-alpha-D-glucose  (intracellular)
   Genes: Bdt_1838
   KEGG R06513

4. dTTP:alpha-D-glucose-1-phosphate thymidylyltransferase, EC 2.7.7.24, 2.7.7.33
   H(+) + diphosphate(3-) + dTDP-alpha-D-glucose <=> H(+) + dTTP(3-) + alpha-D-glucose 1-phosphate(2-)  (intracellular)
   Genes: Bdt_1839
   KEGG R02328

5. alpha-D-Glucose 1-phosphate 1,6-phosphomutase, EC 5.4.2.2, 5.4.2.5
   beta-D-glucose 6-phosphate(2-) <=> alpha-D-glucose 1-phosphate(2-)  (intracellular)
   Genes: Bdt_0014
   KEGG R08639

Genes: Bdt_1212, Bdt_3256, Bdt_1838, Bdt_1839, Bdt_0014